# Cardiolipin Biosynthesis CL(18:1(9Z)/18:0/22:5(4Z,7Z,10Z,13Z,16Z)/22:5(4Z,7Z,10Z,13Z,16Z)) (SMP0079171, PW080187)

Organism: Bos taurus
Category: Metabolic

## Description
Cardiolipin (CL) is an important component of the inner mitochondrial membrane where it constitutes about 20% of the total lipid composition. It is essential for the optimal function of numerous enzymes that are involved in mitochondrial energy metabolism. (Wikipedia) Cardiolipin biosynthesis occurs mainly in the mitochondria, but there also exists an alternative synthesis route for CDP-diacylglycerol that takes place in the endoplasmic reticulum. This second route may supplement this pathway. All membrane-localized enzymes are coloured dark green in the image. First, dihydroxyacetone phosphate (or glycerone phosphate) from glycolysis is used by the cytosolic enzyme glycerol-3-phosphate dehydrogenase [NAD(+)] to synthesize sn-glycerol 3-phosphate. Second, the mitochondrial outer membrane enzyme glycerol-3-phosphate acyltransferase esterifies an acyl-group to the sn-1 position of sn-glycerol 3-phosphate to form 1-acyl-sn-glycerol 3-phosphate (lysophosphatidic acid or LPA). Third, the enzyme 1-acyl-sn-glycerol-3-phosphate acyltransferase converts LPA into phosphatidic acid (PA or 1,2-diacyl-sn-glycerol 3-phosphate) by esterifying an acyl-group to the sn-2 position of the glycerol backbone. PA is then transferred to the inner mitochondrial membrane to continue cardiolipin synthesis. Fourth, magnesium-dependent phosphatidate cytidylyltransferase catalyzes the conversion of PA into CDP-diacylglycerol. Fifth, CDP-diacylglycerol--glycerol-3-phosphate 3-phosphatidyltransferase synthesizes phosphatidylglycerophosphate (PGP). Sixth, phosphatidylglycerophosphatase and protein-tyrosine phosphatase dephosphorylates PGP to form phosphatidylglycerol (PG). Last, cardiolipin synthase catalyzes the synthesis of cardiolipin by transferring a phosphatidyl group from a second CDP-diacylglycerol to PG. It requires a divalent metal cation cofactor.

## Steps
1. NADH + Dihydroxyacetone phosphate + Hydrogen Ion => NAD + Glycerol 3-phosphate; catalyst: Glycerol-3-phosphate dehydrogenase [NAD(+)], cytoplasmic (GPD1)
2. Oleoyl-CoA + Glycerol 3-phosphate => Coenzyme A + LPA(18:1(9Z)/0:0); catalyst: Dihydroxyacetone phosphate acyltransferase (GNPAT)
3. LPA(18:1(9Z)/0:0) + Stearoyl-CoA => Coenzyme A + PA(18:1(9Z)/18:0); catalyst: 1-acyl-sn-glycerol-3-phosphate acyltransferase delta (AGPAT4)
4. Transport: PA(18:1(9Z)/18:0) [Mitochondrial Outer Membrane] => PA(18:1(9Z)/18:0) [Mitochondrial Inner Membrane]
5. Cytidine triphosphate + PA(18:1(9Z)/18:0) => CDP-DG(18:1(9Z)/18:0) + Pyrophosphate; catalyst: Phosphatidate cytidylyltransferase 2 (CDS2); EC 2.7.7.41
6. CDP-DG(18:1(9Z)/18:0) + Glycerol 3-phosphate => Cytidine monophosphate + PGP(18:1(9Z)/18:0); catalyst: CDP-diacylglycerol--glycerol-3-phosphate 3-phosphatidyltransferase, mitochondrial (PGS1); EC 2.7.8.5
7. Water + PGP(18:1(9Z)/18:0) => PG(18:1(9Z)/18:0) + Phosphate; catalyst: Protein tyrosine phosphatase, mitochondrial 1 (PTPMT1)
8. PG(18:1(9Z)/18:0) + CDP-DG(22:5(4Z,7Z,10Z,13Z,16Z)/22:5(4Z,7Z,10Z,13Z,16Z)) => Cytidine monophosphate + CL(18:1(9Z)/18:0/22:5(4Z,7Z,10Z,13Z,16Z)/22:5(4Z,7Z,10Z,13Z,16Z)); catalyst: CRLS1 protein (CRLS1)

## Linked pathways
Glycolysis via Dihydroxyacetone phosphate

## Proteins
Glycerol-3-phosphate dehydrogenase [NAD(+)], cytoplasmic (GPD1, Q5EA88); Phosphatidate cytidylyltransferase 2 (CDS2, A0JNC1); Dihydroxyacetone phosphate acyltransferase (GNPAT, A4IF87); CDP-diacylglycerol--glycerol-3-phosphate 3-phosphatidyltransferase, mitochondrial (PGS1, Q2KJ28); CRLS1 protein (CRLS1, A5PJS7); Protein tyrosine phosphatase, mitochondrial 1 (PTPMT1, Q2NKZ7); 1-acyl-sn-glycerol-3-phosphate acyltransferase delta (AGPAT4, Q5E9R2)

## Metabolites
CDP-DG(18:1(9Z)/18:0); CDP-DG(22:5(4Z,7Z,10Z,13Z,16Z)/22:5(4Z,7Z,10Z,13Z,16Z)); CL(18:1(9Z)/18:0/22:5(4Z,7Z,10Z,13Z,16Z)/22:5(4Z,7Z,10Z,13Z,16Z)); Coenzyme A; Cytidine monophosphate; Cytidine triphosphate; Dihydroxyacetone phosphate; Glycerol 3-phosphate; Hydrogen Ion; LPA(18:1(9Z)/0:0); NAD; NADH; Oleoyl-CoA; PA(18:1(9Z)/18:0); PG(18:1(9Z)/18:0); PGP(18:1(9Z)/18:0); Phosphate; Pyrophosphate; Stearoyl-CoA; Water